A KEGG organism pathway
Organism: Sphingopyxis sp. QXT-31 (Prokaryotes > Bacteria > Alphaproteobacteria > Sphingopyxis)
The steps and any description are KEGG's general ones. This genome's genes are matched to them by orthology.

Reactions
Succinate semialdehyde => Succinate. Succinate semialdehyde + NAD+ + H2O <=> Succinate + NADH + H+ (R00713, EC 1.2.1.16). Catalysed by succinate-semialdehyde dehydrogenase / glutarate-semialdehyde dehydrogenase: BWQ93_12395.
Succinate semialdehyde => Succinate. Succinate semialdehyde + NADP+ + H2O <=> Succinate + NADPH + H+ (R00714, EC 1.2.1.16, 1.2.1.79). Catalysed by succinate-semialdehyde dehydrogenase / glutarate-semialdehyde dehydrogenase: BWQ93_12395.
L-Glutamate <=> Ammonia + 2-Oxoglutarate. L-Glutamate + NAD+ + H2O <=> 2-Oxoglutarate + Ammonia + NADH + H+ (R00243, EC 1.4.1.2). Catalysed by glutamate dehydrogenase: BWQ93_17900.
L-Glutamate <=> Ammonia + 2-Oxoglutarate. L-Glutamate + NADP+ + H2O <=> 2-Oxoglutarate + Ammonia + NADPH + H+ (R00248, EC 1.4.1.13, 1.4.1.4). Catalysed by glutamate dehydrogenase (NADP+): BWQ93_16930; glutamate synthase (NADPH) large chain: BWQ93_09605; glutamate synthase (NADPH) small chain: BWQ93_09590.
L-Glutamine + 2-Oxoglutarate => L-Glutamate. 2 L-Glutamate + NADP+ <=> L-Glutamine + 2-Oxoglutarate + NADPH + H+ (R00114, EC 1.4.1.13). Catalysed by glutamate synthase (NADPH) large chain: BWQ93_09605; glutamate synthase (NADPH) small chain: BWQ93_09590.
L-Glutamate => L-Glutamine. ATP + L-Glutamate + Ammonia <=> ADP + Orthophosphate + L-Glutamine (R00253, EC 6.3.1.2). Catalysed by glutamine synthetase: BWQ93_13045.
L-Glutamine => Ammonia + L-Glutamate. L-Glutamine + H2O <=> L-Glutamate + Ammonia (R00256, EC 3.5.1.2, 6.3.5.5). Catalysed by glutaminase: BWQ93_16635; carbamoyl-phosphate synthase large subunit: BWQ93_10445; carbamoyl-phosphate synthase small subunit: BWQ93_10460; phosphoribosylformylglycinamidine synthase subunit PurQ / glutaminase: BWQ93_18945.
L-Glutamine => Carbamoyl phosphate. 2 ATP + L-Glutamine + HCO3- + H2O <=> 2 ADP + Orthophosphate + L-Glutamate + Carbamoyl phosphate (R00575, EC 6.3.5.5). Catalysed by carbamoyl-phosphate synthase large subunit: BWQ93_10445; carbamoyl-phosphate synthase small subunit: BWQ93_10460.
L-Glutamine => D-Glucosamine 6-phosphate. L-Glutamine + D-Fructose 6-phosphate <=> L-Glutamate + D-Glucosamine 6-phosphate (R00768, EC 2.6.1.16). Catalysed by glutamine---fructose-6-phosphate transaminase (isomerizing): BWQ93_04620, BWQ93_08385.
L-Glutamine => 5-Phosphoribosylamine. 5-Phosphoribosylamine + Diphosphate + L-Glutamate <=> L-Glutamine + 5-Phospho-alpha-D-ribose 1-diphosphate + H2O (R01072, EC 2.4.2.14). Catalysed by amidophosphoribosyltransferase: BWQ93_06515.
(S)-1-Pyrroline-5-carboxylate <=> L-Glutamate. (S)-1-Pyrroline-5-carboxylate + NAD+ + 2 H2O <=> L-Glutamate + NADH + H+ (R00707, EC 1.2.1.88). Catalysed by RHH-type transcriptional regulator, proline utilization regulon repressor / proline dehydrogenase / delta 1-pyrroline-5-carboxylate dehydrogenase: BWQ93_16920.
(S)-1-Pyrroline-5-carboxylate <=> L-Glutamate. (S)-1-Pyrroline-5-carboxylate + NADP+ + 2 H2O <=> L-Glutamate + NADPH + H+ (R00708, EC 1.2.1.88). Catalysed by RHH-type transcriptional regulator, proline utilization regulon repressor / proline dehydrogenase / delta 1-pyrroline-5-carboxylate dehydrogenase: BWQ93_16920.
Pyruvate => L-Alanine. L-Alanine + NAD+ + H2O <=> Pyruvate + Ammonia + NADH + H+ (R00396, EC 1.4.1.1). Catalysed by alanine dehydrogenase: BWQ93_12540.
L-Aspartate <=> Oxaloacetate. L-Aspartate + 2-Oxoglutarate <=> Oxaloacetate + L-Glutamate (R00355, EC 2.6.1.1). Catalysed by aspartate aminotransferase: BWQ93_12920.
L-Aspartate => Oxaloacetate. L-Aspartate + H2O + Oxygen <=> Oxaloacetate + Ammonia + Hydrogen peroxide (R00357, EC 1.4.3.16). Catalysed by L-aspartate oxidase: BWQ93_13890.
L-Asparagine => L-Aspartate. L-Asparagine + H2O <=> L-Aspartate + Ammonia (R00485, EC 3.5.1.1). Catalysed by L-asparaginase: BWQ93_08715; L-asparaginase / beta-aspartyl-peptidase: BWQ93_01940.
L-Aspartate <=> D-Aspartate (R00491, EC 5.1.1.13). Catalysed by aspartate racemase: BWQ93_04540.
L-Aspartate <=> L-Asparagine. ATP + L-Aspartate + L-Glutamine + H2O <=> AMP + Diphosphate + L-Asparagine + L-Glutamate (R00578, EC 6.3.5.4). Catalysed by asparagine synthase (glutamine-hydrolysing): BWQ93_01905, BWQ93_05610, BWQ93_15680, BWQ93_18545.
L-Aspartate => N6-(1,2-Dicarboxyethyl)-AMP. GTP + IMP + L-Aspartate <=> GDP + Orthophosphate + N6-(1,2-Dicarboxyethyl)-AMP (R01135, EC 6.3.4.4). Catalysed by adenylosuccinate synthase: BWQ93_19850.
N6-(1,2-Dicarboxyethyl)-AMP => Fumarate. N6-(1,2-Dicarboxyethyl)-AMP <=> Fumarate + AMP (R01083, EC 4.3.2.2). Catalysed by adenylosuccinate lyase: BWQ93_06375.
L-Aspartate => N-Carbamoyl-L-aspartate. Carbamoyl phosphate + L-Aspartate <=> Orthophosphate + N-Carbamoyl-L-aspartate (R01397, EC 2.1.3.2). Catalysed by aspartate carbamoyltransferase catalytic subunit: BWQ93_01705.
L-Aspartate => N-(L-Arginino)succinate. ATP + L-Citrulline + L-Aspartate <=> AMP + Diphosphate + N-(L-Arginino)succinate (R01954, EC 6.3.4.5). Catalysed by argininosuccinate synthase: BWQ93_19750.
N-(L-Arginino)succinate => Fumarate. N-(L-Arginino)succinate <=> Fumarate + L-Arginine (R01086, EC 4.3.2.1). Catalysed by argininosuccinate lyase: BWQ93_19095.

Other genes on the map
BWQ93_00345: asparagine synthetase

This pathway is Alanine, aspartate and glutamate metabolism - Sphingopyxis sp. QXT-31.
KEGG pathway sphq00250
Class: Metabolism > Amino acid metabolism
